# Taurine and hypotaurine metabolism - Staphylococcus aureus subsp. aureus NCTC8325
KEGG pathway sao00430
Organism: Staphylococcus aureus subsp. aureus NCTC8325 (Prokaryotes > Bacteria > Bacilli > Staphylococcus)
Projected from a reference pathway through KEGG orthologs, so not all of it need apply to this organism.
Class: Metabolism > Metabolism of other amino acids

Phosphate acetyltransferase-acetate kinase pathway, acetyl-CoA => acetate (module M00579, complete in this genome)
1. Acetyl-CoA <=> Acetyl phosphate. Acetyl-CoA + Orthophosphate <=> CoA + Acetyl phosphate (R00230, EC 2.3.1.8). Catalysed by phosphate acetyltransferase: eutD (SAOUHSC_00574).
2. Acetyl phosphate <=> Acetate. ATP + Acetate <=> ADP + Acetyl phosphate (R00315, EC 2.7.2.1). Catalysed by acetate kinase: SAOUHSC_01820.

Further reactions
- L-Glutamate => 2-Oxoglutarate. L-Glutamate + NAD+ + H2O <=> 2-Oxoglutarate + Ammonia + NADH + H+ (R00243, EC 1.4.1.2). Catalysed by glutamate dehydrogenase: SAOUHSC_00895.
- Taurine => 5-L-Glutamyl-taurine. (5-L-Glutamyl)-peptide + Taurine <=> Peptide + 5-L-Glutamyl-taurine (R01687, EC 2.3.2.2). Catalysed by gamma-glutamyltranspeptidase / glutathione hydrolase: SAOUHSC_00171.
- L-Alanine <=> Pyruvate. L-Alanine + NAD+ + H2O <=> Pyruvate + Ammonia + NADH + H+ (R00396, EC 1.4.1.1). Catalysed by alanine dehydrogenase: SAOUHSC_01452, SAOUHSC_01818.

Modules complete in this genome
- Phosphate acetyltransferase-acetate kinase pathway, acetyl-CoA => acetate (M00579)
